One subsystem of JX_bin_10_pep (JianfengLiu1/Biohydrogen_GEMs_iMeta), a genome-scale metabolic model of an organism or community that the file does not name: 3 reactions and 2 genes.
The model file names no subsystems; reactions are grouped by the subsystem or pathway that their identifiers have in BiGG, VMH, KEGG or MetaCyc, so a group may be only a fragment of its pathway.

1. Nicotinamide ribonucleotide phosphohydrolase, EC 3.1.3.-, 3.1.3.5
   H2O + NMN → Phosphate + N Ribosylnicotinamide  (cytosol)
   Genes: JX_bin_10_GM001309

2. Purine nucleoside phosphorylase, EC 2.4.2.1
   Phosphate + N Ribosylnicotinamide ⇌ H+ + Nicotinamide + Alpha-D-Ribose 1-phosphate  (cytosol)
   Genes: JX_bin_10_GM001003

3. 5'-nucleotidase, EC 3.1.3.-, 3.1.3.5
   H2O + Nicotinate D-ribonucleotide → Nicotinate D-ribonucleoside + Phosphate  (cytosol)
   Genes: JX_bin_10_GM001309

Subsystem: NAD Metabolism